# Metabolic pathways - Salinarchaeum sp. IM2453 (part 2 of 5)
KEGG pathway saim01100
Organism: Salinarchaeum sp. IM2453 (Prokaryotes > Archaea > Methanobacteriota > Salinarchaeum)
Projected from a reference pathway through KEGG orthologs, so not all of it need apply to this organism.

[Glycine cleavage system (module M00621, complete in this genome)]
1) Glycine + Lipoylprotein <=> [Protein]-S8-aminomethyldihydrolipoyllysine + CO2 (R03425, EC 1.4.4.2). Catalysed by glycine cleavage system P protein (glycine dehydrogenase) subunit 1: gcvPA (K0C01_03770), gcvPA (K0C01_09870); glycine cleavage system P protein (glycine dehydrogenase) subunit 2: gcvPB (K0C01_03765).
2) [Protein]-S8-aminomethyldihydrolipoyllysine + Tetrahydrofolate <=> Dihydrolipoylprotein + 5,10-Methylenetetrahydrofolate + Ammonia (R04125, EC 2.1.2.10). Catalysed by glycine cleavage system T protein (aminomethyltransferase): gcvT (K0C01_03780).
3) Dihydrolipoylprotein <=> Lipoylprotein. Dihydrolipoylprotein + NAD+ <=> Lipoylprotein + NADH + H+ (R03815, EC 1.8.1.4). Catalysed by dihydrolipoyl dehydrogenase: lpdA (K0C01_06000).
4) From the substrate of step 2: Glycine + Tetrahydrofolate <=> Ammonia + 5,10-Methylenetetrahydrofolate. Glycine + Tetrahydrofolate + NAD+ <=> 5,10-Methylenetetrahydrofolate + Ammonia + CO2 + NADH + H+ (R01221, EC 1.4.1.27). Catalysed by glycine cleavage system P protein (glycine dehydrogenase) subunit 1: gcvPA; glycine cleavage system P protein (glycine dehydrogenase) subunit 2: gcvPB; dihydrolipoyl dehydrogenase: lpdA; glycine cleavage system T protein (aminomethyltransferase): gcvT; glycine cleavage system H protein: gcvH (K0C01_03775).

[Leucine biosynthesis, 2-oxoisovalerate => 2-oxoisocaproate (module M00432, complete in this genome)]
1) 3-Methyl-2-oxobutanoic acid + Acetyl-CoA <=> alpha-Isopropylmalate. alpha-Isopropylmalate + CoA <=> Acetyl-CoA + 3-Methyl-2-oxobutanoic acid + H2O (R01213, EC 2.3.3.13). Catalysed by 2-isopropylmalate synthase: K0C01_03555.
2) alpha-Isopropylmalate => (2R,3S)-3-Isopropylmalate. alpha-Isopropylmalate <=> 2-Isopropylmaleate + H2O (R03968, EC 4.2.1.33). Catalysed by 3-isopropylmalate/(R)-2-methylmalate dehydratase large subunit: leuC, K0C01_08565; 3-isopropylmalate/(R)-2-methylmalate dehydratase small subunit: K0C01_03530, K0C01_08570. Then: (2R,3S)-3-Isopropylmalate <=> 2-Isopropylmaleate + H2O (R04001, EC 4.2.1.33). Catalysed by 3-isopropylmalate/(R)-2-methylmalate dehydratase large subunit: leuC, K0C01_08565; 3-isopropylmalate/(R)-2-methylmalate dehydratase small subunit: K0C01_03530, K0C01_08570.
3) (2R,3S)-3-Isopropylmalate <=> 4-Methyl-2-oxopentanoate. (2R,3S)-3-Isopropylmalate + NAD+ <=> (2S)-2-Isopropyl-3-oxosuccinate + NADH + H+ (R04426, EC 1.1.1.85). Catalysed by 3-isopropylmalate dehydrogenase: K0C01_03500. Then: 4-Methyl-2-oxopentanoate + CO2 <=> (2S)-2-Isopropyl-3-oxosuccinate (R01652). Non-enzymatic.

[UDP-GlcNAc biosynthesis, prokaryotes, Fru-6P => UDP-GlcNAc (module M00909, complete in this genome)]
1) D-Fructose 6-phosphate <=> D-Glucosamine 6-phosphate. L-Glutamine + D-Fructose 6-phosphate <=> L-Glutamate + D-Glucosamine 6-phosphate (R00768, EC 2.6.1.16). Catalysed by glutamine---fructose-6-phosphate transaminase (isomerizing): glmS (K0C01_02955).
2) D-Glucosamine 6-phosphate <=> alpha-D-Glucosamine 1-phosphate. alpha-D-Glucosamine 1-phosphate <=> D-Glucosamine 6-phosphate (R02060, EC 5.4.2.10). Catalysed by phosphoglucosamine mutase: glmM (K0C01_03525).
3) alpha-D-Glucosamine 1-phosphate <=> N-Acetyl-alpha-D-glucosamine 1-phosphate. Acetyl-CoA + alpha-D-Glucosamine 1-phosphate <=> CoA + N-Acetyl-alpha-D-glucosamine 1-phosphate (R05332, EC 2.3.1.157). Catalysed by UDP-N-acetylglucosamine diphosphorylase / glucose-1-phosphate thymidylyltransferase / UDP-N-acetylgalactosamine diphosphorylase / glucosamine-1-phosphate N-acetyltransferase / galactosamine-1-phosphate N-acetyltransferase: K0C01_03520.
4) N-Acetyl-alpha-D-glucosamine 1-phosphate <=> UDP-N-acetyl-alpha-D-glucosamine. UTP + N-Acetyl-alpha-D-glucosamine 1-phosphate <=> Diphosphate + UDP-N-acetyl-alpha-D-glucosamine (R00416, EC 2.7.7.23). Catalysed by UDP-N-acetylglucosamine diphosphorylase / glucose-1-phosphate thymidylyltransferase / UDP-N-acetylgalactosamine diphosphorylase / glucosamine-1-phosphate N-acetyltransferase / galactosamine-1-phosphate N-acetyltransferase: K0C01_03520.

[Thiamine salvage pathway, HMP/HET => TMP (module M00899, complete in this genome)]
1) 5-(2-Hydroxyethyl)-4-methylthiazole <=> 4-Methyl-5-(2-phosphooxyethyl)thiazole. ATP + 5-(2-Hydroxyethyl)-4-methylthiazole <=> ADP + 4-Methyl-5-(2-phosphooxyethyl)thiazole (R04448, EC 2.7.1.50). Catalysed by hydroxyethylthiazole kinase: thiM (K0C01_08985).
2) New starting compound: 4-Amino-5-hydroxymethyl-2-methylpyrimidine <=> 4-Amino-2-methyl-5-(phosphooxymethyl)pyrimidine. ATP + 4-Amino-5-hydroxymethyl-2-methylpyrimidine <=> ADP + 4-Amino-2-methyl-5-(phosphooxymethyl)pyrimidine (R03471, EC 2.7.1.49). Catalysed by hydroxymethylpyrimidine kinase / phosphomethylpyrimidine kinase / thiamine-phosphate diphosphorylase: thiD.
3) 4-Amino-2-methyl-5-(phosphooxymethyl)pyrimidine <=> 4-Amino-5-hydroxymethyl-2-methylpyrimidine diphosphate. Reaction R04509 (thiD), as in step 4 of module M00896.
4) 4-Amino-5-hydroxymethyl-2-methylpyrimidine diphosphate + 4-Methyl-5-(2-phosphooxyethyl)thiazole <=> Thiamin monophosphate. 4-Amino-5-hydroxymethyl-2-methylpyrimidine diphosphate + 4-Methyl-5-(2-phosphooxyethyl)thiazole <=> Diphosphate + Thiamin monophosphate (R03223, EC 2.5.1.3). Catalysed by thiamine-phosphate pyrophosphorylase: thiE; hydroxymethylpyrimidine kinase / phosphomethylpyrimidine kinase / thiamine-phosphate diphosphorylase: thiD.

[C10-C20 isoprenoid biosynthesis, bacteria (module M00364, complete in this genome)]
1) Dimethylallyl diphosphate + Isopentenyl diphosphate <=> Geranyl diphosphate. Dimethylallyl diphosphate + Isopentenyl diphosphate <=> Diphosphate + Geranyl diphosphate (R01658, EC 2.5.1.1). Catalysed by geranylgeranyl diphosphate synthase, type I: K0C01_06225, K0C01_08370, K0C01_09415.
2) Geranyl diphosphate + Isopentenyl diphosphate <=> trans,trans-Farnesyl diphosphate. Geranyl diphosphate + Isopentenyl diphosphate <=> Diphosphate + trans,trans-Farnesyl diphosphate (R02003, EC 2.5.1.10). Catalysed by geranylgeranyl diphosphate synthase, type I: K0C01_06225, K0C01_08370, K0C01_09415.
3) trans,trans-Farnesyl diphosphate + Isopentenyl diphosphate <=> Geranylgeranyl diphosphate. trans,trans-Farnesyl diphosphate + Isopentenyl diphosphate <=> Diphosphate + Geranylgeranyl diphosphate (R02061, EC 2.5.1.29). Catalysed by geranylgeranyl diphosphate synthase, type I: K0C01_06225, K0C01_08370, K0C01_09415.

[Propanoyl-CoA metabolism, propanoyl-CoA => succinyl-CoA (module M00741, complete in this genome)]
1) Propanoyl-CoA <=> (S)-Methylmalonyl-CoA. ATP + Propanoyl-CoA + HCO3- <=> ADP + Orthophosphate + (S)-Methylmalonyl-CoA (R01859, EC 6.4.1.3). Catalysed by acetyl-CoA/propionyl-CoA/long-chain acyl-CoA carboxylase, biotin carboxylase, biotin carboxyl carrier protein: K0C01_01565, K0C01_10930; acetyl-CoA/propionyl-CoA carboxylase carboxyl transferase subunit: K0C01_01175; acetyl-CoA/propionyl-CoA carboxylase, PccX subunit: K0C01_01180.
2) (S)-Methylmalonyl-CoA <=> (R)-Methylmalonyl-CoA. (R)-Methylmalonyl-CoA <=> (S)-Methylmalonyl-CoA (R02765, EC 5.1.99.1). Catalysed by methylmalonyl-CoA/ethylmalonyl-CoA epimerase: mce (K0C01_02170).
3) (R)-Methylmalonyl-CoA <=> Succinyl-CoA (R00833, EC 5.4.99.2). Catalysed by methylmalonyl-CoA mutase, N-terminal domain: K0C01_02175, K0C01_10950; methylmalonyl-CoA mutase, C-terminal domain: K0C01_10960.

[Arginine biosynthesis, ornithine => arginine (module M00844, complete in this genome)]
1) Carbamoyl phosphate + L-Ornithine <=> L-Citrulline. Carbamoyl phosphate + L-Ornithine <=> Orthophosphate + L-Citrulline (R01398, EC 2.1.3.3). Catalysed by ornithine carbamoyltransferase: argF (K0C01_05770).
2) L-Citrulline + L-Aspartate <=> N-(L-Arginino)succinate. ATP + L-Citrulline + L-Aspartate <=> AMP + Diphosphate + N-(L-Arginino)succinate (R01954, EC 6.3.4.5). Catalysed by argininosuccinate synthase: K0C01_05810.
3) N-(L-Arginino)succinate <=> L-Arginine + Fumarate. N-(L-Arginino)succinate <=> Fumarate + L-Arginine (R01086, EC 4.3.2.1). Catalysed by argininosuccinate lyase: argH (K0C01_05805).

[Cysteine biosynthesis, serine => cysteine (module M00021, complete in this genome)]
1) L-Serine <=> O-Acetyl-L-serine. L-Serine + Acetyl-CoA <=> O-Acetyl-L-serine + CoA (R00586, EC 2.3.1.30). Catalysed by serine O-acetyltransferase: K0C01_04465.
2) O-Acetyl-L-serine + Hydrogen sulfide <=> L-Cysteine. O-Acetyl-L-serine + Hydrogen sulfide <=> L-Cysteine + Acetate (R00897, EC 2.5.1.47). Catalysed by cysteine synthase: cysK (K0C01_06845), K0C01_06965, K0C01_08955.

[UDP-ManNAcA biosynthesis, UDP-GlcNAc => UDP-ManNAcA (module M01014, complete in this genome)]
1) UDP-N-acetyl-alpha-D-glucosamine <=> UDP-N-acetyl-D-mannosamine (R00420, EC 5.1.3.14). Catalysed by UDP-N-acetylglucosamine 2-epimerase (non-hydrolysing): wecB (K0C01_02615).
2) UDP-N-acetyl-D-mannosamine <=> UDP-N-acetyl-D-mannosaminouronate. UDP-N-acetyl-D-mannosamine + 2 NAD+ + H2O <=> UDP-N-acetyl-D-mannosaminouronate + 2 NADH + 2 H+ (R03317, EC 1.1.1.336). Catalysed by UDP-N-acetyl-D-mannosaminuronic acid dehydrogenase: K0C01_02620.

[beta-Oxidation (module M00087, partly present)]
1) Palmitoyl-CoA <=> trans-Hexadec-2-enoyl-CoA. Palmitoyl-CoA + FAD <=> trans-Hexadec-2-enoyl-CoA + FADH2 (R01279, EC 1.3.8.7). Catalysed by acyl-CoA dehydrogenase: K0C01_10845.
2) trans-Hexadec-2-enoyl-CoA <=> (S)-3-Hydroxyhexadecanoyl-CoA. Reaction R04738. No gene is listed for this step.
3) (S)-3-Hydroxyhexadecanoyl-CoA <=> 3-Oxopalmitoyl-CoA. Reaction R04737. No gene is listed for this step.
4) 3-Oxopalmitoyl-CoA <=> Tetradecanoyl-CoA + Acetyl-CoA. Tetradecanoyl-CoA + Acetyl-CoA <=> CoA + 3-Oxopalmitoyl-CoA (R03991, EC 2.3.1.16). Catalysed by acetyl-CoA acyltransferase: K0C01_09375.
5) Tetradecanoyl-CoA <=> trans-Tetradec-2-enoyl-CoA. Tetradecanoyl-CoA + FAD <=> trans-Tetradec-2-enoyl-CoA + FADH2 (R03990, EC 1.3.8.7). Catalysed by acyl-CoA dehydrogenase: K0C01_10845.
6) trans-Tetradec-2-enoyl-CoA <=> (S)-3-Hydroxytetradecanoyl-CoA. Reaction R04740. No gene is listed for this step.
7) (S)-3-Hydroxytetradecanoyl-CoA <=> 3-Oxotetradecanoyl-CoA. Reaction R04739. No gene is listed for this step.
8) 3-Oxotetradecanoyl-CoA <=> Lauroyl-CoA + Acetyl-CoA. Lauroyl-CoA + Acetyl-CoA <=> CoA + 3-Oxotetradecanoyl-CoA (R03858, EC 2.3.1.16). Catalysed by acetyl-CoA acyltransferase: K0C01_09375.
9) Lauroyl-CoA <=> 2-trans-Dodecenoyl-CoA. Lauroyl-CoA + FAD <=> 2-trans-Dodecenoyl-CoA + FADH2 (R03857, EC 1.3.8.7). Catalysed by acyl-CoA dehydrogenase: K0C01_10845.
10) 2-trans-Dodecenoyl-CoA <=> (S)-3-Hydroxydodecanoyl-CoA. Reaction R04170. No gene is listed for this step.
11) (S)-3-Hydroxydodecanoyl-CoA <=> 3-Oxododecanoyl-CoA. Reaction R04741. No gene is listed for this step.
12) 3-Oxododecanoyl-CoA <=> Decanoyl-CoA + Acetyl-CoA. Decanoyl-CoA + Acetyl-CoA <=> CoA + 3-Oxododecanoyl-CoA (R04742, EC 2.3.1.16). Catalysed by acetyl-CoA acyltransferase: K0C01_09375.
13) Decanoyl-CoA <=> trans-Dec-2-enoyl-CoA. Decanoyl-CoA + FAD <=> trans-Dec-2-enoyl-CoA + FADH2 (R04754, EC 1.3.8.7). Catalysed by acyl-CoA dehydrogenase: K0C01_10845.
14) trans-Dec-2-enoyl-CoA <=> (S)-Hydroxydecanoyl-CoA. Reaction R04744. No gene is listed for this step.
15) (S)-Hydroxydecanoyl-CoA <=> 3-Oxodecanoyl-CoA. Reaction R04743. No gene is listed for this step.
16) 3-Oxodecanoyl-CoA <=> Octanoyl-CoA + Acetyl-CoA. Octanoyl-CoA + Acetyl-CoA <=> CoA + 3-Oxodecanoyl-CoA (R03778, EC 2.3.1.16). Catalysed by acetyl-CoA acyltransferase: K0C01_09375.
17) Octanoyl-CoA <=> trans-Oct-2-enoyl-CoA. Octanoyl-CoA + FAD <=> trans-Oct-2-enoyl-CoA + FADH2 (R03777, EC 1.3.8.7). Catalysed by acyl-CoA dehydrogenase: K0C01_10845.
18) trans-Oct-2-enoyl-CoA <=> (S)-3-Hydroxyoctanoyl-CoA. Reaction R04746. No gene is listed for this step.
19) (S)-3-Hydroxyoctanoyl-CoA <=> 3-Oxooctanoyl-CoA. Reaction R04745. No gene is listed for this step.
20) 3-Oxooctanoyl-CoA <=> Hexanoyl-CoA + Acetyl-CoA. Hexanoyl-CoA + Acetyl-CoA <=> CoA + 3-Oxooctanoyl-CoA (R04747, EC 2.3.1.16). Catalysed by acetyl-CoA acyltransferase: K0C01_09375.
21) Hexanoyl-CoA <=> trans-Hex-2-enoyl-CoA. Hexanoyl-CoA + FAD <=> trans-Hex-2-enoyl-CoA + FADH2 (R04751, EC 1.3.8.7). Catalysed by acyl-CoA dehydrogenase: K0C01_10845.
22) trans-Hex-2-enoyl-CoA <=> (S)-Hydroxyhexanoyl-CoA. Reaction R04749. No gene is listed for this step.
23) (S)-Hydroxyhexanoyl-CoA <=> 3-Oxohexanoyl-CoA. Reaction R04748. No gene is listed for this step.
24) 3-Oxohexanoyl-CoA <=> Butanoyl-CoA + Acetyl-CoA. Acetyl-CoA + Butanoyl-CoA <=> CoA + 3-Oxohexanoyl-CoA (R01177, EC 2.3.1.16, 2.3.1.9). Catalysed by acetyl-CoA C-acetyltransferase: K0C01_10980, K0C01_12345, K0C01_12460; acetyl-CoA acyltransferase: K0C01_09375.
25) Butanoyl-CoA <=> Crotonoyl-CoA. Butanoyl-CoA + FAD <=> FADH2 + Crotonoyl-CoA (R01175, EC 1.3.8.7). Catalysed by acyl-CoA dehydrogenase: K0C01_10845.
26) Crotonoyl-CoA <=> (S)-3-Hydroxybutanoyl-CoA. (S)-3-Hydroxybutanoyl-CoA <=> Crotonoyl-CoA + H2O (R03026, EC 4.2.1.150, 4.2.1.17). Catalysed by short-chain-enoyl-CoA hydratase: K0C01_10910; enoyl-CoA hydratase / 3-hydroxyacyl-CoA dehydrogenase: K0C01_09365.
27) (S)-3-Hydroxybutanoyl-CoA <=> Acetoacetyl-CoA. (S)-3-Hydroxybutanoyl-CoA + NAD+ <=> Acetoacetyl-CoA + NADH + H+ (R01975, EC 1.1.1.35). Catalysed by enoyl-CoA hydratase / 3-hydroxyacyl-CoA dehydrogenase: K0C01_09365.
28) Acetoacetyl-CoA <=> Acetyl-CoA. Reaction R00238 (K0C01_10980, K0C01_12345, K0C01_12460, K0C01_09375), as in step 1 of module M00849.

[Citrate cycle (TCA cycle, Krebs cycle) (module M00009, partly present)]
1) Acetyl-CoA + Oxaloacetate <=> Citrate. Reaction R00351 (K0C01_04750), as in step 1 of module M00010.
2) Citrate <=> Isocitrate. Reaction R01325 (K0C01_00675), as in step 2 of module M00010. Then: Reaction R01900 (K0C01_00675), as in step 2 of module M00010. Alternatively: Reaction R01324 (K0C01_00675), as in step 2 of module M00010.
3) Isocitrate <=> 2-Oxoglutarate. Reaction R01899 (icd), as in step 3 of module M00010. Then: Reaction R00268 (icd), as in step 3 of module M00010. Alternatively: Reaction R00267 (icd), as in step 3 of module M00010.
4) 2-Oxoglutarate + Enzyme N6-(lipoyl)lysine => [Dihydrolipoyllysine-residue succinyltransferase] S-succinyldihydrolipoyllysine. Reaction R00621 then R03316 or R01700. No gene is listed for this step.
5) [Dihydrolipoyllysine-residue succinyltransferase] S-succinyldihydrolipoyllysine => Succinyl-CoA + Enzyme N6-(dihydrolipoyl)lysine. Reaction R02570. No gene is listed for this step.
6) Enzyme N6-(dihydrolipoyl)lysine <=> Enzyme N6-(lipoyl)lysine. Enzyme N6-(dihydrolipoyl)lysine + NAD+ <=> Enzyme N6-(lipoyl)lysine + NADH + H+ (R07618, EC 1.8.1.4). Catalysed by dihydrolipoyl dehydrogenase: lpdA.
7) Succinyl-CoA <=> Succinate. ATP + Succinate + CoA <=> ADP + Orthophosphate + Succinyl-CoA (R00405, EC 6.2.1.5). Catalysed by succinyl-CoA synthetase alpha subunit: sucD (K0C01_09035); succinyl-CoA synthetase beta subunit: sucC (K0C01_09030).
8) Succinate <=> Fumarate. Quinone + Succinate <=> Hydroquinone + Fumarate (R02164, EC 1.3.5.1). Catalysed by succinate dehydrogenase flavoprotein subunit: K0C01_09425, K0C01_11715; succinate dehydrogenase iron-sulfur subunit: K0C01_01675; succinate dehydrogenase cytochrome b subunit: sdhC (K0C01_01665); succinate dehydrogenase membrane anchor subunit: K0C01_01670.
9) Fumarate <=> (S)-Malate. (S)-Malate <=> Fumarate + H2O (R01082, EC 4.2.1.2). Catalysed by fumarate hydratase, class II: K0C01_08760.
10) (S)-Malate <=> Oxaloacetate. Reaction R00342 (K0C01_04030), as in step 6 of module M00012.

[Cobalamin biosynthesis, anaerobic, uroporphyrinogen III => sirohydrochlorin => cobyrinate a,c-diamide (module M00924, partly present)]
1) Uroporphyrinogen III <=> Precorrin 2. 2 S-Adenosyl-L-methionine + Uroporphyrinogen III <=> 2 S-Adenosyl-L-homocysteine + Precorrin 2 (R03194, EC 2.1.1.107). Catalysed by uroporphyrin-III C-methyltransferase: cobA (K0C01_05420), cobA (K0C01_09845).
2) Precorrin 2 <=> Sirohydrochlorin. Precorrin 2 + NAD+ <=> Sirohydrochlorin + NADH + H+ (R03947, EC 1.3.1.76). Catalysed by precorrin-2 dehydrogenase: K0C01_05415.
3) Sirohydrochlorin <=> Cobalt-sirohydrochlorin. Sirohydrochlorin + Cobalt ion <=> Cobalt-sirohydrochlorin + 2 H+ (R05807, EC 4.99.1.3). Catalysed by sirohydrochlorin cobaltochelatase: K0C01_09820.
4) Cobalt-sirohydrochlorin <=> Cobalt-factor III. Cobalt-sirohydrochlorin + S-Adenosyl-L-methionine <=> Cobalt-factor III + S-Adenosyl-L-homocysteine (R05808, EC 2.1.1.151). Catalysed by precorrin-2/cobalt-factor-2 C20-methyltransferase: K0C01_09795.
5) Cobalt-factor III <=> Cobalt-precorrin 4. S-Adenosyl-L-methionine + Cobalt-factor III + Reduced acceptor <=> S-Adenosyl-L-homocysteine + Cobalt-precorrin 4 + Acceptor (R11580, EC 2.1.1.272). Catalysed by precorrin-3B C17-methyltransferase / cobalt-factor III methyltransferase: K0C01_09810, cobJ (K0C01_09815).
6) Cobalt-precorrin 4 <=> Cobalt-precorrin 5A. Cobalt-precorrin 4 + S-Adenosyl-L-methionine <=> Cobalt-precorrin 5A + S-Adenosyl-L-homocysteine (R05810, EC 2.1.1.271). Catalysed by precorrin-4/cobalt-precorrin-4 C11-methyltransferase: cobM (K0C01_09800).
7) Cobalt-precorrin 5A <=> Cobalt-precorrin 5B. Cobalt-precorrin 5A + H2O <=> Cobalt-precorrin 5B + Acetaldehyde (R07772, EC 3.7.1.12). Catalysed by cobalt-precorrin 5A hydrolase: cbiG (K0C01_09805).
8) Cobalt-precorrin 5B <=> Cobalt-precorrin 6. Reaction R07773. No gene is listed for this step.
9) Cobalt-precorrin 6 <=> Cobalt-dihydro-precorrin 6. Reaction R05812. No gene is listed for this step.
10) Cobalt-dihydro-precorrin 6 <=> Cobalt-precorrin 7. Cobalt-dihydro-precorrin 6 + S-Adenosyl-L-methionine <=> Cobalt-precorrin 7 + S-Adenosyl-L-homocysteine + CO2 (R07774, EC 2.1.1.196). Catalysed by cobalt-precorrin-6B (C15)-methyltransferase: cbiT (K0C01_09790).
11) Cobalt-precorrin 7 <=> Cobalt-precorrin 8. Cobalt-precorrin 7 + S-Adenosyl-L-methionine <=> Cobalt-precorrin 8 + S-Adenosyl-L-homocysteine (R07775, EC 2.1.1.289). Catalysed by cobalt-precorrin-7 (C5)-methyltransferase: K0C01_09840.
12) Cobalt-precorrin 8 <=> Cobyrinate (R05814, EC 5.4.99.60). Catalysed by precorrin-8X/cobalt-precorrin-8 methylmutase: K0C01_09835.
13) Cobyrinate <=> Cob(II)yrinate a,c diamide. Cobyrinate + 2 L-Glutamine + 2 ATP + 2 H2O <=> Cob(II)yrinate a,c diamide + 2 L-Glutamate + 2 ADP + 2 Orthophosphate (R05815, EC 6.3.5.11). Catalysed by cobyrinic acid a,c-diamide synthase: K0C01_09780.

[Dicarboxylate-hydroxybutyrate cycle (module M00374, partly present)]
1) Acetyl-CoA <=> Pyruvate. 2 Reduced ferredoxin + Acetyl-CoA + CO2 + 2 H+ <=> 2 Oxidized ferredoxin + Pyruvate + CoA (R01196, EC 1.2.7.1). Catalysed by pyruvate ferredoxin oxidoreductase alpha subunit: K0C01_09115; pyruvate ferredoxin oxidoreductase beta subunit: K0C01_09120.
2) Pyruvate <=> Phosphoenolpyruvate. ATP + Pyruvate + H2O <=> AMP + Phosphoenolpyruvate + Orthophosphate (R00199, EC 2.7.9.2). Catalysed by pyruvate, water dikinase: ppsA (K0C01_00875), K0C01_09715.
3) Phosphoenolpyruvate <=> Oxaloacetate. Orthophosphate + Oxaloacetate <=> H2O + Phosphoenolpyruvate + CO2 (R00345, EC 4.1.1.31). Catalysed by phosphoenolpyruvate carboxylase: K0C01_00705, K0C01_06555.
4) Oxaloacetate <=> (S)-Malate. Reaction R00342 (K0C01_04030), as in step 6 of module M00012.
5) (S)-Malate <=> Fumarate. Reaction R01082 (K0C01_08760), as in step 9 of module M00009.
6) Fumarate <=> Succinate. Reaction R02164 (K0C01_09425, K0C01_11715, K0C01_01675, sdhC, K0C01_01670), as in step 8 of module M00009.
7) Succinate <=> Succinyl-CoA. Reaction R00405 (sucD, sucC), as in step 7 of module M00009.
8) Succinyl-CoA <=> Succinate semialdehyde. Reaction R09280. No gene is listed for this step.
9) Succinate semialdehyde <=> 4-Hydroxybutanoic acid. Reaction R09281. No gene is listed for this step.
10) 4-Hydroxybutanoic acid <=> 4-Hydroxybutyryl-CoA. Reaction R09279. No gene is listed for this step.
11) 4-Hydroxybutyryl-CoA <=> Crotonoyl-CoA. Reaction R10782. No gene is listed for this step.
12) Crotonoyl-CoA <=> (S)-3-Hydroxybutanoyl-CoA. Reaction R03026 (K0C01_10910, K0C01_09365), as in step 26 of module M00087.
13) (S)-3-Hydroxybutanoyl-CoA <=> Acetoacetyl-CoA. Reaction R01975 (K0C01_09365), as in step 27 of module M00087.
14) Acetoacetyl-CoA <=> Acetyl-CoA. Reaction R00238 (K0C01_10980, K0C01_12345, K0C01_12460, K0C01_09375), as in step 1 of module M00849.

[Histidine biosynthesis, PRPP => histidine (module M00026, partly present)]
1) 5-Phospho-alpha-D-ribose 1-diphosphate <=> 1-(5-Phospho-D-ribosyl)-ATP. 1-(5-Phospho-D-ribosyl)-ATP + Diphosphate <=> ATP + 5-Phospho-alpha-D-ribose 1-diphosphate (R01071, EC 2.4.2.17). Catalysed by ATP phosphoribosyltransferase: hisG (K0C01_03820).
2) 1-(5-Phospho-D-ribosyl)-ATP <=> Phosphoribosyl-AMP. 1-(5-Phospho-D-ribosyl)-ATP + H2O <=> Phosphoribosyl-AMP + Diphosphate (R04035, EC 3.6.1.31). Catalysed by phosphoribosyl-ATP pyrophosphohydrolase: hisE (K0C01_05335).
3) Phosphoribosyl-AMP <=> 5-(5-Phospho-D-ribosylaminoformimino)-1-(5-phosphoribosyl)-imidazole-4-carboxamide. Phosphoribosyl-AMP + H2O <=> 5-(5-Phospho-D-ribosylaminoformimino)-1-(5-phosphoribosyl)-imidazole-4-carboxamide (R04037, EC 3.5.4.19). Catalysed by phosphoribosyl-AMP cyclohydrolase: hisI (K0C01_04395).
4) 5-(5-Phospho-D-ribosylaminoformimino)-1-(5-phosphoribosyl)-imidazole-4-carboxamide <=> N-(5'-Phospho-D-1'-ribulosylformimino)-5-amino-1-(5''-phospho-D-ribosyl)-4-imidazolecarboxamide (R04640, EC 5.3.1.16). Catalysed by phosphoribosylformimino-5-aminoimidazole carboxamide ribotide isomerase: K0C01_04025.
5) N-(5'-Phospho-D-1'-ribulosylformimino)-5-amino-1-(5''-phospho-D-ribosyl)-4-imidazolecarboxamide <=> D-erythro-1-(Imidazol-4-yl)glycerol 3-phosphate. N-(5'-Phospho-D-1'-ribulosylformimino)-5-amino-1-(5''-phospho-D-ribosyl)-4-imidazolecarboxamide + L-Glutamine <=> D-erythro-1-(Imidazol-4-yl)glycerol 3-phosphate + 1-(5'-Phosphoribosyl)-5-amino-4-imidazolecarboxamide + L-Glutamate (R04558, EC 4.3.2.10). Catalysed by imidazole glycerol-phosphate synthase subunit HisF: hisF (K0C01_10195); imidazole glycerol-phosphate synthase subunit HisH: hisH (K0C01_04665).
6) D-erythro-1-(Imidazol-4-yl)glycerol 3-phosphate <=> 3-(Imidazol-4-yl)-2-oxopropyl phosphate. D-erythro-1-(Imidazol-4-yl)glycerol 3-phosphate <=> 3-(Imidazol-4-yl)-2-oxopropyl phosphate + H2O (R03457, EC 4.2.1.19). Catalysed by imidazoleglycerol-phosphate dehydratase: hisB (K0C01_04015).
7) 3-(Imidazol-4-yl)-2-oxopropyl phosphate <=> L-Histidinol phosphate. L-Histidinol phosphate + 2-Oxoglutarate <=> 3-(Imidazol-4-yl)-2-oxopropyl phosphate + L-Glutamate (R03243, EC 2.6.1.9). Catalysed by histidinol-phosphate aminotransferase: hisC (K0C01_00610), K0C01_07355.
8) L-Histidinol phosphate <=> L-Histidinol. Reaction R03013. No gene is listed for this step.
9) L-Histidinol <=> L-Histidinal. L-Histidinol + NAD+ <=> L-Histidinal + NADH + H+ (R03012, EC 1.1.1.23). Catalysed by histidinol dehydrogenase: hisD (K0C01_00905).
10) L-Histidinal <=> L-Histidine. L-Histidinal + H2O + NAD+ <=> L-Histidine + NADH + H+ (R01163, EC 1.1.1.23). Catalysed by histidinol dehydrogenase: hisD.

[Heme biosynthesis, plants and bacteria, glutamate => heme (module M00121, partly present)]
1) L-Glutamate <=> L-Glutamyl-tRNA(Glu). tRNA(Glu) + L-Glutamate + ATP <=> L-Glutamyl-tRNA(Glu) + Diphosphate + AMP (R05578, EC 6.1.1.17). Catalysed by glutamyl-tRNA synthetase: K0C01_03970.
2) L-Glutamyl-tRNA(Glu) <=> (S)-4-Amino-5-oxopentanoate. L-Glutamyl-tRNA(Glu) + NADPH + H+ <=> (S)-4-Amino-5-oxopentanoate + tRNA(Glu) + NADP+ (R04109, EC 1.2.1.70). Catalysed by glutamyl-tRNA reductase: hemA (K0C01_01835).
3) (S)-4-Amino-5-oxopentanoate <=> 5-Aminolevulinate. 5-Aminolevulinate <=> (S)-4-Amino-5-oxopentanoate (R02272, EC 5.4.3.8). Catalysed by glutamate-1-semialdehyde 2,1-aminomutase: K0C01_06900, K0C01_09905.
4) 5-Aminolevulinate <=> Porphobilinogen. 2 5-Aminolevulinate <=> Porphobilinogen + 2 H2O (R00036, EC 4.2.1.24). Catalysed by porphobilinogen synthase: hemB (K0C01_05820).
5) Porphobilinogen <=> Hydroxymethylbilane. 4 Porphobilinogen + H2O <=> Hydroxymethylbilane + 4 Ammonia (R00084, EC 2.5.1.61). Catalysed by hydroxymethylbilane synthase: hemC (K0C01_03850).
6) Hydroxymethylbilane <=> Uroporphyrinogen III. Hydroxymethylbilane <=> Uroporphyrinogen III + H2O (R03165, EC 4.2.1.75). Catalysed by uroporphyrinogen-III synthase: K0C01_03845.
7) Uroporphyrinogen III <=> Coproporphyrinogen III. Uroporphyrinogen III <=> Coproporphyrinogen III + 4 CO2 (R03197, EC 4.1.1.37). Catalysed by uroporphyrinogen decarboxylase: hemE (K0C01_10155).
8) Coproporphyrinogen III <=> Protoporphyrinogen IX. Reaction R03220 or R06895. No gene is listed for this step.
9) Protoporphyrinogen IX <=> Protoporphyrin. Protoporphyrinogen IX + 3 Oxygen <=> Protoporphyrin + 3 Hydrogen peroxide (R03222, EC 1.3.3.4). Catalysed by protoporphyrinogen/coproporphyrinogen III oxidase: hemG (K0C01_10055).
10) Protoporphyrin <=> Heme. Protoporphyrin + Fe2+ <=> Heme + 2 H+ (R00310, EC 4.98.1.1). Catalysed by protoporphyrin/coproporphyrin ferrochelatase: hemH (K0C01_10185).

[Heme biosynthesis, bacteria, glutamyl-tRNA => coproporphyrin III => heme (module M00926, partly present)]
1) L-Glutamyl-tRNA(Glu) <=> (S)-4-Amino-5-oxopentanoate. Reaction R04109 (hemA), as in step 2 of module M00121.
2) (S)-4-Amino-5-oxopentanoate <=> 5-Aminolevulinate. Reaction R02272 (K0C01_06900, K0C01_09905), as in step 3 of module M00121.
3) 5-Aminolevulinate <=> Porphobilinogen. Reaction R00036 (hemB), as in step 4 of module M00121.
4) Porphobilinogen <=> Hydroxymethylbilane. Reaction R00084 (hemC), as in step 5 of module M00121.
5) Hydroxymethylbilane <=> Uroporphyrinogen III. Reaction R03165 (K0C01_03845), as in step 6 of module M00121.
6) Uroporphyrinogen III <=> Coproporphyrinogen III. Reaction R03197 (hemE), as in step 7 of module M00121.
7) Coproporphyrinogen III <=> Coproporphyrin III. Coproporphyrinogen III + 3 Oxygen <=> Coproporphyrin III + 3 Hydrogen peroxide (R04178, EC 1.3.3.15). Catalysed by protoporphyrinogen/coproporphyrinogen III oxidase: hemG.
8) Coproporphyrin III <=> Fe-coproporphyrin III. Fe-coproporphyrin III + 2 H+ <=> Coproporphyrin III + Fe2+ (R11329, EC 4.99.1.9). Catalysed by protoporphyrin/coproporphyrin ferrochelatase: hemH.
9) Fe-coproporphyrin III <=> Heme. Fe-coproporphyrin III + 2 Hydrogen peroxide <=> Heme + 2 CO2 + 4 H2O (R11522, EC 1.3.98.5). Catalysed by hydrogen peroxide-dependent heme synthase: K0C01_07570, K0C01_11015.

[Deoxyribonucleotide biosynthesis, ADP/GDP/CDP/UDP => dATP/dGTP/dCTP/dUTP (module M00053, partly present)]
1) ADP <=> dADP. dADP + Thioredoxin disulfide + H2O <=> Thioredoxin + ADP (R02017, EC 1.17.4.1). Catalysed by ribonucleoside-diphosphate reductase alpha chain: K0C01_06290.
2) dADP <=> dATP. ATP + dADP <=> ADP + dATP (R01137, EC 2.7.4.6). Catalysed by nucleoside-diphosphate kinase: ndk.
3) New starting compound: GDP <=> dGDP. dGDP + Thioredoxin disulfide + H2O <=> GDP + Thioredoxin (R02019, EC 1.17.4.1). Catalysed by ribonucleoside-diphosphate reductase alpha chain: K0C01_06290.
4) dGDP <=> dGTP. ATP + dGDP <=> ADP + dGTP (R01857, EC 2.7.4.6). Catalysed by nucleoside-diphosphate kinase: ndk.
5) New starting compound: CDP <=> dCDP. dCDP + Thioredoxin disulfide + H2O <=> Thioredoxin + CDP (R02024, EC 1.17.4.1). Catalysed by ribonucleoside-diphosphate reductase alpha chain: K0C01_06290.
6) dCDP <=> dCTP. ATP + dCDP <=> ADP + dCTP (R02326, EC 2.7.4.6). Catalysed by nucleoside-diphosphate kinase: ndk.
7) New starting compound: UDP <=> dUDP. dUDP + Thioredoxin disulfide + H2O <=> Thioredoxin + UDP (R02018, EC 1.17.4.1). Catalysed by ribonucleoside-diphosphate reductase alpha chain: K0C01_06290.
8) dUDP <=> dUTP. ATP + dUDP <=> ADP + dUTP (R02331, EC 2.7.4.6). Catalysed by nucleoside-diphosphate kinase: ndk.

[Gluconeogenesis, oxaloacetate => fructose-6P (module M00003, partly present)]
1) Oxaloacetate <=> Phosphoenolpyruvate. Reaction R00431 or R00726 or R00341. No gene is listed for this step.
2) Phosphoenolpyruvate <=> 2-Phospho-D-glycerate. 2-Phospho-D-glycerate <=> Phosphoenolpyruvate + H2O (R00658, EC 4.2.1.11). Catalysed by enolase 1/2/3: eno (K0C01_08345).
3) 2-Phospho-D-glycerate <=> 3-Phospho-D-glycerate (R01518, EC 5.4.2.12). Catalysed by 2,3-bisphosphoglycerate-independent phosphoglycerate mutase: gpmI (K0C01_07225).
4) 3-Phospho-D-glycerate <=> 3-Phospho-D-glyceroyl phosphate. ATP + 3-Phospho-D-glycerate <=> ADP + 3-Phospho-D-glyceroyl phosphate (R01512, EC 2.7.2.3). Catalysed by phosphoglycerate kinase: K0C01_00970.
5) 3-Phospho-D-glyceroyl phosphate <=> D-Glyceraldehyde 3-phosphate. D-Glyceraldehyde 3-phosphate + Orthophosphate + NAD+ <=> 3-Phospho-D-glyceroyl phosphate + NADH + H+ (R01061, EC 1.2.1.59). Catalysed by glyceraldehyde-3-phosphate dehydrogenase (NAD(P)+) (phosphorylating): K0C01_00965, K0C01_09710. Alternatively: D-Glyceraldehyde 3-phosphate + Orthophosphate + NADP+ <=> 3-Phospho-D-glyceroyl phosphate + NADPH + H+ (R01063, EC 1.2.1.59). Catalysed by glyceraldehyde-3-phosphate dehydrogenase (NAD(P)+) (phosphorylating): K0C01_00965, K0C01_09710.
6) D-Glyceraldehyde 3-phosphate <=> Glycerone phosphate (R01015, EC 5.3.1.1). Catalysed by triosephosphate isomerase (TIM): tpiA (K0C01_00590).
7) Glycerone phosphate + D-Glyceraldehyde 3-phosphate <=> D-Fructose 1,6-bisphosphate. D-Fructose 1,6-bisphosphate <=> Glycerone phosphate + D-Glyceraldehyde 3-phosphate (R01068, EC 4.1.2.13). Catalysed by fructose-bisphosphate aldolase, class I: K0C01_09135; fructose-bisphosphate aldolase / 2-amino-3,7-dideoxy-D-threo-hept-6-ulosonate synthase: K0C01_01385.
8) D-Fructose 1,6-bisphosphate <=> D-Fructose 6-phosphate. D-Fructose 1,6-bisphosphate + H2O <=> D-Fructose 6-phosphate + Orthophosphate (R00762, EC 3.1.3.11). Catalysed by fructose-1,6-bisphosphatase I: K0C01_09130.
